One subsystem of AGORA2 Helicobacter pylori G27, a genome-scale metabolic model of Helicobacter pylori G27, version 2.01: 8 reactions and 5 genes.
Reactions are grouped by the subsystem they have in other AGORA2 strains.

1. acetyl-CoA C-acyltransferase (butanoyl-CoA) (r), EC 2.3.1.16
   Acetyl-CoA + Butanoyl-CoA <=> 3-Oxohexanoyl-CoA + CoA  (cytoplasm)
   Genes: HPG27_RS03340 or HPG27_RS03340 or WP_001006965.1

2. acetyl-CoA C-acyltransferase (hexanoyl-CoA) (r), EC 2.3.1.16
   Acetyl-CoA + Hexanoyl-CoA (n-C6:0CoA) <=> 3-Oxooctanoyl-CoA + CoA  (cytoplasm)
   Genes: HPG27_RS03340

3. acetyl-CoA C-acyltransferase (octanoyl-CoA) (r), EC 2.3.1.16
   Acetyl-CoA + Octanoyl-CoA (n-C8:0CoA) <=> 3-Oxodecanoyl-CoA + CoA  (cytoplasm)
   Genes: HPG27_RS03340

4. acetyl-CoA C-acyltransferase (decanoyl-CoA) (r), EC 2.3.1.16
   Acetyl-CoA + Decanoyl-CoA (n-C10:0CoA) <=> 3-Oxododecanoyl-CoA + CoA  (cytoplasm)
   Genes: HPG27_RS03340

5. acetyl-CoA C-acyltransferase (dodecanoyl-CoA) (r), EC 2.3.1.16
   Acetyl-CoA + Dodecanoyl-CoA (n-C12:0CoA) <=> 3-Oxotetradecanoyl-CoA + CoA  (cytoplasm)
   Genes: HPG27_RS03340

6. acetyl-CoA C-acyltransferase (tetradecanoyl-CoA) (r), EC 2.3.1.16
   Acetyl-CoA + Tetradecanoyl-CoA (n-C14:0CoA) <=> 3-oxopalmitoyl-CoA(4-) + CoA  (cytoplasm)
   Genes: HPG27_RS03340

7. O-Acylcarnitine acylhydrolase
   H2O + O-Acylcarnitine <=> R total + L-Carnitine + H+  (cytoplasm)
   Genes: WP_000542197.1

8. Acetyl Coenzyme A Acp Transacylase, EC 2.3.1.38
   acyl carrier protein + Acetyl-CoA <=> Acetyl-ACP + CoA  (cytoplasm)
   Genes: HPG27_RS01020 and HPG27_RS02710

Subsystem: Fatty acid oxidation